Starch and sucrose metabolism in Enterococcus faecium E1576
Subsystem of AGORA2 Enterococcus faecium E1576, a genome-scale metabolic model of Enterococcus faecium E1576, version 2.01. It holds 9 reactions and 10 genes.

- cellobiose + H2O -> 2 D-glucose in the cytosol. 1,4-beta-D-Glucan glucohydrolase (EC 3.2.1.21), encoded by OIA_RS14910 or OIA_RS05945 or OIA_RS12270 or OIA_RS11060. MetaNetX MNXR6106.
- H2O + alpha-Methyl-D-glucoside <-> D-glucose + methanol in the cytosol. beta-glucosidase (methyl-alpha-D-glucoside) (EC 3.2.1.21), encoded by OIA_RS11060 or OIA_RS12270 or OIA_RS14910 or OIA_RS05945. MetaNetX MNXR94312.
- H2O + beta-Methylglucoside <-> D-glucose + methanol in the cytosol. beta-glucosidase (EC 3.2.1.21), encoded by OIA_RS14910 or OIA_RS05945 or OIA_RS11060 or OIA_RS12270. MetaNetX MNXR94313.
- Maltose + phosphate <-> beta D-Glucose 1-phosphate + D-glucose in the cytosol. Maltose phosphorylase (EC 2.4.1.8), encoded by (OIA_RS17130 or OIA_RS11460) and (OIA_RS11460 or OIA_RS17130). MetaNetX MNXR93724.
- phosphate + Trehalose <-> beta D-Glucose 1-phosphate + D-glucose in the cytosol. alpha,alpha-Trehalose:orthophosphate beta-D-glucosyltransferase (EC 2.4.1.64), encoded by (OIA_RS11460 or OIA_RS17130) and (OIA_RS11460 or OIA_RS17130). MetaNetX MNXR93767.
- H2O + Maltose -> 2 D-glucose in the cytosol. Alpha-Glucosidase (EC 3.2.1.20), encoded by OIA_RS09215. KEGG R00028; MetaNetX MNXR101350.
- H2O + Maltose 6-phosphate -> D-Glucose 6-phosphate + D-glucose in the cytosol. maltose-6-phosphate hydrolase (EC 3.2.1.122), encoded by OIA_RS11885. MetaNetX MNXR93691.
- Acetyl-CoA + Maltose <-> Acetyl-maltose + CoA in the cytosol. maltose O-acetyltransferase (EC 2.3.1.79), encoded by OIA_RS10455. MetaNetX MNXR3392.
- H2O + alpha,alpha-Trehalose 6-phosphate -> D-Glucose 6-phosphate + D-glucose in the cytosol. trehalose-6-phosphate hydrolase (EC 3.2.1.93), encoded by OIA_RS11650. MetaNetX MNXR93690.